SRR9275485.asm1 (Gibbons-Lab/2021_microbiome_course_data): Methionine Metabolism
Organism: an organism or community that the file does not name
27 reactions and 20 genes.
The model file names no subsystems; reactions are grouped by the subsystem or pathway that their identifiers have in BiGG, VMH, KEGG or MetaCyc, so a group may be only a fragment of its pathway.

1. Acireductone dioxygenase (ARD_1), EC 1.13.11.54
   1,2-Dihydroxy-5-(methylthio)pent-1-en-3-one + O2 => 4-Methylthio-2-oxobutanoate + Formate + H+  (cytosol)

2. Methionine transaminase (ARAT), EC 2.6.1.5, 2.6.1.57
   4-Methylthio-2-oxobutanoate + L-Glutamate <=> 2-Oxoglutarate + H+ + L-Methionine  (cytosol)
   Genes: k141_124_21

3. Methionine adenosyltransferase (METAT), EC 2.5.1.6
   ATP + H2O + L-Methionine => S-Adenosyl-L-methionine + Phosphate + Diphosphate  (cytosol)
   Genes: k141_50_5

4. Homocysteine S-methyltransferase (HCYSMT), EC 2.1.1.10
   S-Adenosyl-L-methionine + L-Homocysteine => S-Adenosyl-L-homocysteine + H+ + L-Methionine  (cytosol)
   Genes: k141_150_66 or k141_49_13

5. S-adenosylhomocysteine nucleosidase (AHCYSNS), EC 3.2.2.9
   S-Adenosyl-L-homocysteine + H2O => Adenine + S-Ribosyl-L-homocysteine  (cytosol)
   Genes: k141_135_150 or k141_49_18

6. S-ribosylhomocysteine cleavage enzyme (RHCCE), EC 4.4.1.21
   S-Ribosyl-L-homocysteine => 4,5-dihydroxy-2,3-pentanedione + L-Homocysteine  (cytosol)
   Genes: k141_135_151

7. Adenosylhomocysteinase (AHCi), EC 3.3.1.1
   S-Adenosyl-L-homocysteine + H2O <=> Adenosine + L-Homocysteine  (cytosol)
   Genes: k141_135_150

8. Cystathionine beta synthase (CYSTS), EC 4.2.1.22
   L-Homocysteine + L-Serine => L-Cystathionine + H2O  (cytosol)
   Genes: k141_28_41

9. Cystathionine g lyase (CYSTGL), EC 4.4.1.1
   L-Cystathionine + H2O => 2-Oxobutanoate + L-Cysteine + Ammonium  (cytosol)
   Genes: k141_170_95 or k141_61_11

10. Metb1 (rev) (METB1), EC 2.5.1.48
   O Acetyl L homoserine + L-Cysteine <=> Acetate + L-Cystathionine + H+  (cytosol)
   Genes: k141_170_95

11. HCYSS2
   Acetate + H+ + L-Homocysteine + Sulfite + Oxidized thioredoxin => O Acetyl L homoserine + Reduced thioredoxin + Thiosulfate  (cytosol)
   Genes: k141_170_95

12. O acetylhomoserine  thiol  lyase (AHSERL), EC 2.5.1.49
   O Acetyl L homoserine + Methanethiol => Acetate + H+ + L-Methionine  (cytosol)
   Genes: k141_170_95 or (k141_28_41 and k141_61_11)

13. Methionine g lyase (METGL), EC 4.4.1.11
   H2O + L-Methionine => 2-Oxobutanoate + Methanethiol + Ammonium  (cytosol)
   Genes: k141_170_95

14. Methionine oxidation (spontaneous) (METOX1s)
   Hydrogen peroxide + L-Methionine => H2O + L-Methionine Sulfoxide  (cytosol)
   Genes: none (spontaneous)

15. L-methionine-S-oxide reductase (METSOXR1), EC 1.8.4.13, 1.8.4.14
   L-Methionine Sulfoxide + Reduced thioredoxin => H2O + L-Methionine + Oxidized thioredoxin  (cytosol)
   Genes: k141_46_88 or k141_72_37 or k141_89_29 or k141_91_3 or (k141_46_88 and k141_5_17) or (k141_46_88 and k141_91_3) or (k141_5_17 and k141_72_37) or (k141_5_17 and k141_89_29) or (k141_72_37 and k141_91_3)

16. Methionine oxidation 2 (spontaneous) (METOX2s)
   Hydrogen peroxide + L-Methionine => H2O + L-methionine-R-sulfoxide  (cytosol)
   Genes: none (spontaneous)

17. L-methionine-R-sulfoxide reductase (METSOXR2), EC 1.8.4.14
   L-methionine-R-sulfoxide + Reduced thioredoxin => H2O + L-Methionine + Oxidized thioredoxin  (cytosol)
   Genes: k141_46_88 or k141_72_37 or k141_89_29 or (k141_46_88 and k141_5_17) or (k141_5_17 and k141_72_37) or (k141_5_17 and k141_89_29)

18. MS_1
   L-Homocysteine + 5 Methyltetrahydropteroyltri L glutamate C25H36N8O12 <=> Tetrahydropteroyltri L glutamate C24H34N8O12 + L-Methionine  (cytosol)
   Genes: k141_13_113

19. O acetylhomoserine  thiol  lyase (AHSERL2), EC 2.5.1.49
   O Acetyl L homoserine + Hydrogen sulfide => Acetate + H+ + L-Homocysteine  (cytosol)
   Genes: k141_170_95 or k141_61_11

20. Methionine synthase (METS), EC 2.1.1.13
   5-Methyltetrahydrofolate + L-Homocysteine => H+ + L-Methionine + 5,6,7,8-Tetrahydrofolate  (cytosol)
   Genes: k141_103_44 or k141_150_66

21. O succinylhomoserine lyase  H2S (SHSL2), EC 2.5.1.-, 2.5.1.48
   Hydrogen sulfide + O-Succinyl-L-homoserine <=> L-Homocysteine + Succinate + H+  (cytosol)
   Genes: k141_170_95

22. O-succinylhomoserine lyase (H2S) (SHSL2r), EC 2.5.1.-, 2.5.1.48
   Hydrogen sulfide + O-Succinyl-L-homoserine <=> H+ + L-Homocysteine + Succinate  (cytosol)
   Genes: k141_170_95

23. Cystathionine b-lyase (CYSTL), EC 4.4.1.8
   L-Cystathionine + H2O => L-Homocysteine + Ammonium + Pyruvate  (cytosol)
   Genes: k141_118_59 or k141_170_95 or k141_43_26 or k141_61_11

24. O-succinylhomoserine lyase (L-cysteine) (SHSL1), EC 2.5.1.48
   L-Cysteine + O-Succinyl-L-homoserine => L-Cystathionine + H+ + Succinate  (cytosol)
   Genes: k141_170_95 or k141_61_11

25. Homoserine O trans acetylase (HSERTA), EC 2.3.1.31
   Acetyl-CoA + L-Homoserine => O Acetyl L homoserine + CoA  (cytosol)
   Genes: k141_170_95 or k141_43_50

26. Homoserine O-succinyltransferase (HSST), EC 2.3.1.46
   L-Homoserine + Succinyl-CoA => CoA + O-Succinyl-L-homoserine  (cytosol)
   Genes: k141_43_50

27. O succinylhomoserine lyase  elimination   reversible (SHSL4r), EC 2.5.1.48, 4.2.99.9
   H2O + O-Succinyl-L-homoserine => 2-Oxobutanoate + H+ + Ammonium + Succinate  (cytosol)
   Genes: k141_170_95